TETRAHYDROBIOPTERIN METABOLISM in an organism or community that the file does not name
Subsystem of MegaModel for ASV00120;seqs=250666;samples=667 from 4 members (ModelSEED/MicrobiomeNotebooks), a genome-scale metabolic model of an organism or community that the file does not name. It holds 3 reactions and 1 gene.
The model file names no subsystems; reactions are grouped by the subsystem or pathway that their identifiers have in BiGG, VMH, KEGG or MetaCyc, so a group may be only a fragment of its pathway.

reaction | equation | compartment | EC | gene rule | PMID
GTP 7, 8-8, 9-Dihydrolase | GTP + Water → Formamidopyrimidine nucleoside triphosphate | cytosol | 3.5.4.16 | HMPREF0990_RS01395 | -
2-Amino-4-Hydroxy-6- (Erythro-1, 2, 3-Trihydroxypropyl) Dihydropteridine Triphosphate 7, 8-8, 9-Dihydrolase | 7,8-dihydroneopterin 3-triphosphate(4-) + Water → 2,5-Diamino-6-(5-triphosphoryl-3,4-trihydroxy-2-oxopentyl)- amino-4-oxopyrimidine | cytosol | 3.5.4.16 | HMPREF0990_RS01395 | -
GTP 7, 8-8, 9-Dihydrolase | 2,5-Diaminopyrimidine nucleoside triphosphate → 2,5-Diamino-6-(5-triphosphoryl-3,4-trihydroxy-2-oxopentyl)- amino-4-oxopyrimidine | cytosol | 3.5.4.16 | HMPREF0990_RS01395 | -